Pathway: Metabolic pathways - Leuconostoc pseudomesenteroides (part 3 of 4)
KEGG pathway lpse01100
Organism: Leuconostoc pseudomesenteroides (Prokaryotes > Bacteria > Bacilli > Leuconostoc)
The steps and any description are KEGG's general ones. This genome's genes are matched to them by orthology.

## Further reactions
Riboflavin <=> FMN. ATP + Riboflavin <=> ADP + FMN (R00549, EC 2.7.1.26). Catalysed by riboflavin kinase / FMN adenylyltransferase: ribF (FGL85_09170).
FMN <=> FAD. ATP + FMN <=> Diphosphate + FAD (R00161, EC 2.7.7.2). Catalysed by riboflavin kinase / FMN adenylyltransferase: ribF.
4-Amino-5-hydroxymethyl-2-methylpyrimidine diphosphate + 2-(2-Carboxy-4-methylthiazol-5-yl)ethyl phosphate <=> Thiamin monophosphate. 4-Amino-5-hydroxymethyl-2-methylpyrimidine diphosphate + 2-(2-Carboxy-4-methylthiazol-5-yl)ethyl phosphate <=> Thiamin monophosphate + Diphosphate + CO2 (R10712, EC 2.5.1.3). Catalysed by thiamine-phosphate pyrophosphorylase: FGL85_04860, FGL85_08655.
2-Methoxy-6-all-trans-polyprenyl-1,4-benzoquinol <=> 5-Methoxy-2-methyl-3-(all-trans-polyprenyl)benzene-1,4-diol. S-Adenosyl-L-methionine + 2-Methoxy-6-all-trans-polyprenyl-1,4-benzoquinol <=> S-Adenosyl-L-homocysteine + 5-Methoxy-2-methyl-3-(all-trans-polyprenyl)benzene-1,4-diol (R09737, EC 2.1.1.201). Catalysed by demethylmenaquinone methyltransferase / 2-methoxy-6-polyprenyl-1,4-benzoquinol methylase: ubiE.
D-Xylulose <=> D-Xylulose 5-phosphate. ATP + D-Xylulose <=> ADP + D-Xylulose 5-phosphate (R01639, EC 2.7.1.17). Catalysed by xylulokinase: xylB (FGL85_00880).
(3S)-3-Hydroxyadipyl-CoA <=> 3-Oxoadipyl-CoA. (3S)-3-Hydroxyadipyl-CoA + NAD+ <=> 3-Oxoadipyl-CoA + NADH + H+ (R06941, EC 1.1.1.35). Catalysed by 3-hydroxyacyl-CoA dehydrogenase: FGL85_11125.
Coproporphyrin III <=> Fe-coproporphyrin III. Fe-coproporphyrin III + 2 H+ <=> Coproporphyrin III + Fe2+ (R11329, EC 4.99.1.9). Catalysed by protoporphyrin/coproporphyrin ferrochelatase: FGL85_04450.
Nicotinate D-ribonucleotide <=> Deamino-NAD+. ATP + Nicotinate D-ribonucleotide <=> Diphosphate + Deamino-NAD+ (R03005, EC 2.7.7.1, 2.7.7.18). Catalysed by nicotinate-nucleotide adenylyltransferase: FGL85_10885; HTH-type transcriptional regulator, transcriptional repressor of NAD biosynthesis genes: FGL85_10025.
Deamino-NAD+ <=> NAD+. ATP + Deamino-NAD+ + Ammonia <=> AMP + Diphosphate + NAD+ (R00189, EC 6.3.1.5). Catalysed by NAD+ synthase: nadE (FGL85_10220).
L-Leucine <=> 4-Methyl-2-oxopentanoate. L-Leucine + 2-Oxoglutarate <=> 4-Methyl-2-oxopentanoate + L-Glutamate (R01090, EC 2.6.1.42). Catalysed by branched-chain amino acid aminotransferase: FGL85_09035.
Enzyme N6-(dihydrolipoyl)lysine <=> Enzyme N6-(lipoyl)lysine. Enzyme N6-(dihydrolipoyl)lysine + NAD+ <=> Enzyme N6-(lipoyl)lysine + NADH + H+ (R07618, EC 1.8.1.4). Catalysed by dihydrolipoyl dehydrogenase: lpdA.
D-Fructose 6-phosphate <=> D-Mannose 6-phosphate. D-Mannose 6-phosphate <=> D-Fructose 6-phosphate (R00772, EC 5.3.1.8). Catalysed by mannose-6-phosphate isomerase: FGL85_04275.
Anthraniloyl-CoA <=> 2-Methylquinolin-4-ol. Anthraniloyl-CoA + 2 Malonyl-CoA <=> 2-Methylquinolin-4-ol + 3 CO2 + 3 CoA (R12049, EC 2.3.1.-). Catalysed by acyl carrier protein: FGL85_00620, acpP (FGL85_05210).
Indoleglycerol phosphate <=> Indole. Indoleglycerol phosphate <=> Indole + D-Glyceraldehyde 3-phosphate (R02340, EC 4.2.1.20). Catalysed by tryptophan synthase alpha chain: FGL85_07860; tryptophan synthase beta chain: trpB.
2-Dehydropantoate <=> (R)-Pantoate. (R)-Pantoate + NADP+ <=> 2-Dehydropantoate + NADPH + H+ (R02472, EC 1.1.1.169). Catalysed by 2-dehydropantoate 2-reductase: FGL85_00890, FGL85_09800.
7,8-Dihydroneopterin 3'-triphosphate <=> 6-Carboxy-5,6,7,8-tetrahydropterin. 7,8-Dihydroneopterin 3'-triphosphate + H2O <=> 6-Carboxy-5,6,7,8-tetrahydropterin + Acetaldehyde + Triphosphate (R09959, EC 4.1.2.50). Catalysed by 6-pyruvoyltetrahydropterin/6-carboxytetrahydropterin synthase: FGL85_08225.
5,10-Methylenetetrahydrofolate <=> 5-Methyltetrahydrofolate. 5-Methyltetrahydrofolate + NAD+ <=> 5,10-Methylenetetrahydrofolate + NADH + H+ (R07168, EC 1.5.1.54). Catalysed by methylenetetrahydrofolate reductase (NADH): FGL85_07835.
2-Oxo-3-hydroxy-4-phosphobutanoate <=> O-Phospho-4-hydroxy-L-threonine. O-Phospho-4-hydroxy-L-threonine + 2-Oxoglutarate <=> 2-Oxo-3-hydroxy-4-phosphobutanoate + L-Glutamate (R05085, EC 2.6.1.52). Catalysed by phosphoserine aminotransferase: serC.
2-Dehydro-3-deoxy-D-gluconate <=> 2-Dehydro-3-deoxy-6-phospho-D-gluconate. ATP + 2-Dehydro-3-deoxy-D-gluconate <=> ADP + 2-Dehydro-3-deoxy-6-phospho-D-gluconate (R01541, EC 2.7.1.45). Catalysed by 2-dehydro-3-deoxygluconokinase: FGL85_04925.
Inosine <=> Hypoxanthine. Inosine + Orthophosphate <=> Hypoxanthine + alpha-D-Ribose 1-phosphate (R01863, EC 2.4.2.1). Catalysed by purine-nucleoside phosphorylase: deoD.
Thiamin monophosphate <=> Thiamine. Thiamin monophosphate + H2O <=> Thiamine + Orthophosphate (R02135, EC 3.1.3.100). Catalysed by ribosome biogenesis GTPase / thiamine phosphate phosphatase: rsgA (FGL85_09995).
Thiamine <=> Thiamin diphosphate. ATP + Thiamine <=> AMP + Thiamin diphosphate (R00619, EC 2.7.6.2). Catalysed by thiamine pyrophosphokinase: FGL85_09985.
7,8-Dihydroneopterin 3'-triphosphate <=> 6-Pyruvoyltetrahydropterin. 7,8-Dihydroneopterin 3'-triphosphate <=> 6-Pyruvoyltetrahydropterin + Triphosphate (R04286, EC 4.2.3.12). Catalysed by 6-pyruvoyltetrahydropterin/6-carboxytetrahydropterin synthase: FGL85_08225.
Ammonia <=> L-Glutamine. ATP + L-Glutamate + Ammonia <=> ADP + Orthophosphate + L-Glutamine (R00253, EC 6.3.1.2). Catalysed by glutamine synthetase: glnA (FGL85_06195).
L-Tyrosine <=> 3-(4-Hydroxyphenyl)pyruvate. L-Tyrosine + 2-Oxoglutarate <=> 3-(4-Hydroxyphenyl)pyruvate + L-Glutamate (R00734, EC 2.6.1.9). Catalysed by histidinol-phosphate aminotransferase: hisC.
O-Phospho-L-homoserine <=> L-Threonine. O-Phospho-L-homoserine + H2O <=> L-Threonine + Orthophosphate (R01466, EC 4.2.3.1). Catalysed by threonine synthase: FGL85_06835.
Reduced FMN <=> FMN. Reduced FMN + NAD+ <=> FMN + NADH + H+ (R05705, EC 1.5.1.39). Catalysed by FMN reductase [NAD(P)H]: FGL85_04270.
L-Glutamate + L-Cysteine <=> gamma-L-Glutamyl-L-cysteine. ATP + L-Glutamate + L-Cysteine <=> ADP + Orthophosphate + gamma-L-Glutamyl-L-cysteine (R00894, EC 6.3.2.2). Catalysed by glutamate---cysteine ligase: FGL85_02115.
Rhamnosyl-N-acetyl-glucosaminyl-decaprenyl diphosphate + UDP-alpha-D-galactofuranose <=> Glycolipid 3. UDP-alpha-D-galactofuranose + Rhamnosyl-N-acetyl-glucosaminyl-decaprenyl diphosphate <=> UDP + Glycolipid 3 (R12078, EC 2.4.1.287). Catalysed by rhamnopyranosyl-N-acetylglucosaminyl-diphospho-decaprenol beta-1,3/1,4-galactofuranosyltransferase: FGL85_09445.
Glycolipid 3 <=> Glycolipid 4. UDP-alpha-D-galactofuranose + Glycolipid 3 <=> UDP + Glycolipid 4 (R12079, EC 2.4.1.287). Catalysed by rhamnopyranosyl-N-acetylglucosaminyl-diphospho-decaprenol beta-1,3/1,4-galactofuranosyltransferase: FGL85_09445.
1D-myo-Inositol 3-phosphate <=> myo-Inositol. 1D-myo-Inositol 3-phosphate + H2O <=> myo-Inositol + Orthophosphate (R01187, EC 3.1.3.25). Catalysed by myo-inositol-1(or 4)-monophosphatase: FGL85_09120.
Dihydrolipoylprotein <=> Lipoylprotein. Dihydrolipoylprotein + NAD+ <=> Lipoylprotein + NADH + H+ (R03815, EC 1.8.1.4). Catalysed by dihydrolipoyl dehydrogenase: lpdA.
1-Acyl-sn-glycerol 3-phosphate <=> Phosphatidate. Phosphatidate + CoA <=> 1-Acyl-sn-glycerol 3-phosphate + Acyl-CoA (R02241, EC 2.3.1.51). Catalysed by 1-acyl-sn-glycerol-3-phosphate acyltransferase: FGL85_06405.
(S)-1-Pyrroline-5-carboxylate <=> L-Proline. L-Proline + NAD+ <=> (S)-1-Pyrroline-5-carboxylate + NADH + H+ (R01248, EC 1.5.1.2). Catalysed by pyrroline-5-carboxylate reductase: proC.
Phenylpyruvate <=> L-Phenylalanine. L-Phenylalanine + 2-Oxoglutarate <=> Phenylpyruvate + L-Glutamate (R00694, EC 2.6.1.9). Catalysed by histidinol-phosphate aminotransferase: hisC.
Prephenate <=> 3-(4-Hydroxyphenyl)pyruvate. Prephenate + NAD+ <=> 3-(4-Hydroxyphenyl)pyruvate + CO2 + NADH + H+ (R01728, EC 1.3.1.12). Catalysed by prephenate dehydrogenase: FGL85_06570.
Succinate semialdehyde <=> Succinate. Succinate semialdehyde + NAD+ + H2O <=> Succinate + NADH + H+ (R00713, EC 1.2.1.16). Catalysed by succinate-semialdehyde dehydrogenase / glutarate-semialdehyde dehydrogenase: FGL85_08295.
Succinate semialdehyde <=> Succinate. Succinate semialdehyde + NADP+ + H2O <=> Succinate + NADPH + H+ (R00714, EC 1.2.1.16, 1.2.1.79). Catalysed by succinate-semialdehyde dehydrogenase / glutarate-semialdehyde dehydrogenase: FGL85_08295.
Phosphatidate <=> CDP-diacylglycerol. CTP + Phosphatidate <=> Diphosphate + CDP-diacylglycerol (R01799, EC 2.7.7.41). Catalysed by phosphatidate cytidylyltransferase: FGL85_06030.
D-Glucose 1-phosphate <=> D-Glucose 6-phosphate (R08639, EC 5.4.2.2). Catalysed by phosphoglucomutase: FGL85_05540.
UDP-N-acetyl-alpha-D-glucosamine <=> UDP-N-acetyl-D-mannosamine (R00420, EC 5.1.3.14). Catalysed by UDP-N-acetylglucosamine 2-epimerase (non-hydrolysing): FGL85_07955, FGL85_08705.
UDP-alpha-D-galactose <=> UDP-alpha-D-galactofuranose (R00505, EC 5.4.99.9). Catalysed by UDP-galactopyranose mutase: glf (FGL85_09430).
Hexadecanoic acid <=> Palmitoyl-CoA. ATP + Hexadecanoic acid + CoA <=> AMP + Palmitoyl-CoA + Diphosphate (R01280, EC 6.2.1.3). Catalysed by long-chain-fatty-acid---CoA ligase: FGL85_03840.
D-Ribose 5-phosphate <=> 5-Phospho-alpha-D-ribose 1-diphosphate. ATP + D-Ribose 5-phosphate <=> AMP + 5-Phospho-alpha-D-ribose 1-diphosphate (R01049, EC 2.7.6.1). Catalysed by ribose-phosphate pyrophosphokinase: FGL85_02820, prs (FGL85_06095).
2-Oxoadipate <=> Glutaryl-CoA. 2-Oxoadipate + CoA + NAD+ <=> Glutaryl-CoA + CO2 + NADH + H+ (R01933, EC 1.2.1.-). Catalysed by dihydrolipoyl dehydrogenase: lpdA.
Malonyl-[acyl-carrier protein] + Hexadecanoyl-[acp] <=> 3-Oxostearoyl-[acp]. Hexadecanoyl-[acp] + Malonyl-[acyl-carrier protein] <=> 3-Oxostearoyl-[acp] + Acyl-carrier protein + CO2 (R07762, EC 2.3.1.179). Catalysed by 3-oxoacyl-[acyl-carrier-protein] synthase II: fabF.
3-Oxostearoyl-[acp] <=> (3R)-3-Hydroxyoctadecanoyl-[acyl-carrier protein]. 3-Oxostearoyl-[acp] + NADPH + H+ <=> (3R)-3-Hydroxyoctadecanoyl-[acyl-carrier protein] + NADP+ (R07763, EC 1.1.1.100). Catalysed by 3-oxoacyl-[acyl-carrier protein] reductase: FGL85_00605, FGL85_08305.
(3R)-3-Hydroxyoctadecanoyl-[acyl-carrier protein] <=> (2E)-Octadecenoyl-[acp]. (3R)-3-Hydroxyoctadecanoyl-[acyl-carrier protein] <=> (2E)-Octadecenoyl-[acp] + H2O (R07764, EC 2.3.1.-, 4.2.1.-). Catalysed by 3-hydroxyacyl-[acyl-carrier-protein] dehydratase: fabZ.
(2E)-Octadecenoyl-[acp] <=> Octadecanoyl-[acyl-carrier protein]. (2E)-Octadecenoyl-[acp] + NADH + H+ <=> Octadecanoyl-[acyl-carrier protein] + NAD+ (R07765, EC 1.3.1.9). Catalysed by enoyl-[acyl-carrier protein] reductase II: FGL85_00615.
Octanoic acid <=> [Lipoyl-carrier protein E2]-N6-octanoyl-L-lysine. ATP + Octanoic acid + Lipoyl-carrier protein E2 <=> [Lipoyl-carrier protein E2]-N6-octanoyl-L-lysine + AMP + Diphosphate (R12429, EC 6.3.1.20). Catalysed by lipoate---protein ligase: FGL85_08995.
Retinol <=> Retinal. Retinol + NAD+ <=> Retinal + NADH + H+ (R02124, EC 1.1.1.1). Catalysed by alcohol dehydrogenase, propanol-preferring: adhP (FGL85_02995).
CoA <=> Acyl-carrier protein. CoA + Apo-[acyl-carrier protein] <=> Adenosine 3',5'-bisphosphate + Acyl-carrier protein (R01625, EC 2.7.8.7). Catalysed by holo-[acyl-carrier protein] synthase: FGL85_03625.
Propanoyl-CoA <=> Propanoyl phosphate. Propanoyl-CoA + Orthophosphate <=> Propanoyl phosphate + CoA (R00921, EC 2.3.1.8). Catalysed by phosphate acetyltransferase: pta.
Fumarate <=> L-Aspartate. L-Aspartate <=> Fumarate + Ammonia (R00490, EC 4.3.1.1). Catalysed by aspartate ammonia-lyase: FGL85_01705.
L-Glutamate <=> L-Glutamine. L-Glutamine + H2O <=> L-Glutamate + Ammonia (R00256, EC 3.5.1.2, 6.3.5.5). Catalysed by carbamoyl-phosphate synthase large subunit: carB, FGL85_09280; carbamoyl-phosphate synthase small subunit: FGL85_06370, FGL85_09285; phosphoribosylformylglycinamidine synthase subunit PurQ / glutaminase: purQ.
2-Oxoglutaramate <=> 2-Oxoglutarate. 2-Oxoglutaramate + H2O <=> 2-Oxoglutarate + Ammonia (R00269, EC 3.5.1.3). Catalysed by omega-amidase: FGL85_02385.
L-Glutamate <=> D-Glutamate (R00260, EC 5.1.1.3). Catalysed by glutamate racemase: FGL85_05560.
Pyridoxine <=> Pyridoxine phosphate. ATP + Pyridoxine <=> ADP + Pyridoxine phosphate (R01909, EC 2.7.1.35). Catalysed by pyridoxine kinase: FGL85_04985, FGL85_06660.
Pyruvate <=> Acetyl phosphate. Pyruvate + Orthophosphate + Oxygen <=> Acetyl phosphate + Hydrogen peroxide + CO2 (R00207, EC 1.2.3.3). Catalysed by pyruvate oxidase: spxB (FGL85_07805).
Acetyl phosphate <=> Acetate. Acetyl phosphate + H2O <=> Acetate + Orthophosphate (R00317, EC 3.6.1.7). Catalysed by acylphosphatase: FGL85_10845.
Pyruvate <=> Acetyl-CoA. Pyruvate + CoA + NAD+ <=> Acetyl-CoA + CO2 + NADH + H+ (R00209, EC 1.2.1.104). Catalysed by pyruvate dehydrogenase E1 component subunit alpha: FGL85_08990; pyruvate dehydrogenase E1 component subunit beta: FGL85_08985; dihydrolipoyl dehydrogenase: lpdA; pyruvate dehydrogenase E2 component (dihydrolipoyllysine-residue acetyltransferase): FGL85_08980.
Pyruvate <=> (R)-Lactate. (R)-Lactate + NAD+ <=> Pyruvate + NADH + H+ (R00704, EC 1.1.1.28). Catalysed by D-lactate dehydrogenase (quinone): FGL85_07810; D-lactate dehydrogenase: FGL85_00010, FGL85_02070, FGL85_03510.
Pyruvate <=> L-Cysteine. L-Cysteine + H2O <=> Hydrogen sulfide + Pyruvate + Ammonia (R00782, EC 4.4.1.13). Catalysed by cysteine-S-conjugate beta-lyase: FGL85_02665, FGL85_03690.
L-Cystine <=> Thiocysteine. L-Cystine + H2O <=> Pyruvate + Ammonia + Thiocysteine (R02408, EC 4.4.1.13). Catalysed by cysteine-S-conjugate beta-lyase: FGL85_02665, FGL85_03690.
D-Alanine <=> D-Alanyl-D-alanine. ATP + 2 D-Alanine <=> ADP + Orthophosphate + D-Alanyl-D-alanine (R01150, EC 6.3.2.4). Catalysed by D-alanine-D-alanine ligase: FGL85_00845.
D-Alanine <=> O-D-Alanyl-poly(ribitol phosphate). ATP + D-Alanine + Poly(ribitol phosphate) <=> AMP + Diphosphate + O-D-Alanyl-poly(ribitol phosphate) (R02718, EC 6.1.1.13). Catalysed by D-alanine--poly(phosphoribitol) ligase subunit 1: dltA (FGL85_03605); D-alanine--poly(phosphoribitol) ligase subunit 2: dltC (FGL85_03615).
Pyruvate <=> (R)-Lactate. (R)-Lactate + Quinone <=> Pyruvate + Hydroquinone (R11591, EC 1.1.5.12). Catalysed by D-lactate dehydrogenase (quinone): FGL85_07810.
Phosphoenolpyruvate <=> Pyruvate. Nucleoside triphosphate + Pyruvate <=> NDP + Phosphoenolpyruvate (R02320, EC 2.7.1.40). Catalysed by pyruvate kinase: pyk.
Glyoxylate <=> Glycolate. Glycolate + NAD+ <=> Glyoxylate + NADH + H+ (R00717, EC 1.1.1.29). Catalysed by glycerate dehydrogenase: FGL85_07645.
2-Oxoglutarate <=> Succinyl-CoA. 2-Oxoglutarate + CoA + NAD+ <=> Succinyl-CoA + CO2 + NADH + H+ (R08549, EC 1.2.1.105). Catalysed by dihydrolipoyl dehydrogenase: lpdA.
D-Glutamate <=> D-Glutamine. D-Glutamine + H2O <=> D-Glutamate + Ammonia (R01579, EC 3.5.1.2). Catalysed by phosphoribosylformylglycinamidine synthase subunit PurQ / glutaminase: purQ.
(S)-Malate <=> (S)-Lactate. (S)-Malate <=> (S)-Lactate + CO2 (R11074, EC 4.1.1.101). Catalysed by malolactic enzyme: FGL85_07985.
2-Hydroxy-6-oxoocta-2,4,7-trienoate <=> 3-Vinylcatechol. 3-Vinylcatechol + Oxygen <=> 2-Hydroxy-6-oxoocta-2,4,7-trienoate (R05404, EC 1.13.11.2). Catalysed by catechol 2,3-dioxygenase: FGL85_10910.
(S)-3-Hydroxyisobutyrate <=> (S)-Methylmalonate semialdehyde. (S)-3-Hydroxyisobutyrate + NAD+ <=> (S)-Methylmalonate semialdehyde + NADH + H+ (R05066, EC 1.1.1.31). Catalysed by 3-hydroxyisobutyrate dehydrogenase: FGL85_02190.
Mandelonitrile <=> Prunasin. Prunasin + H2O <=> Mandelonitrile + D-Glucose (R02558, EC 3.2.1.21). Catalysed by beta-glucosidase: FGL85_06985.
Prunasin <=> Amygdalin. Prunasin + D-Glucose <=> Amygdalin + H2O (R02985, EC 3.2.1.21). Catalysed by beta-glucosidase: FGL85_06985.
Quercetin <=> Isoquercitrin. Isoquercitrin + H2O <=> Quercetin + beta-D-Glucose (R13065, EC 3.2.1.21). Catalysed by beta-glucosidase: FGL85_06985.
GTP <=> Guanosine 3'-diphosphate 5'-triphosphate. ATP + GTP <=> AMP + Guanosine 3'-diphosphate 5'-triphosphate (R00429, EC 2.7.6.5). Catalysed by GTP diphosphokinase / guanosine-3',5'-bis(diphosphate) 3'-diphosphatase: FGL85_09265; GTP pyrophosphokinase: FGL85_05990.
Guanosine 3'-diphosphate 5'-triphosphate <=> Guanosine 3',5'-bis(diphosphate). Guanosine 3'-diphosphate 5'-triphosphate + H2O <=> Guanosine 3',5'-bis(diphosphate) + Orthophosphate (R03409, EC 3.6.1.11, 3.6.1.40). Catalysed by exopolyphosphatase / guanosine-5'-triphosphate,3'-diphosphate pyrophosphatase: FGL85_00390, FGL85_01220, FGL85_01230.
Guanosine 3',5'-bis(diphosphate) <=> GDP. Guanosine 3',5'-bis(diphosphate) + H2O <=> GDP + Diphosphate (R00336, EC 3.1.7.2). Catalysed by GTP diphosphokinase / guanosine-3',5'-bis(diphosphate) 3'-diphosphatase: FGL85_09265.
GDP <=> GTP. GTP + Pyruvate <=> GDP + Phosphoenolpyruvate (R00430, EC 2.7.1.40). Catalysed by pyruvate kinase: pyk.
Guanine <=> GMP. GMP + Diphosphate <=> Guanine + 5-Phospho-alpha-D-ribose 1-diphosphate (R01229, EC 2.4.2.22, 2.4.2.8). Catalysed by hypoxanthine phosphoribosyltransferase: hpt (FGL85_04395), hpt (FGL85_09385); xanthine phosphoribosyltransferase: FGL85_02140.
Xanthine <=> Xanthosine 5'-phosphate. Xanthosine 5'-phosphate + Diphosphate <=> Xanthine + 5-Phospho-alpha-D-ribose 1-diphosphate (R02142, EC 2.4.2.22, 2.4.2.8). Catalysed by hypoxanthine phosphoribosyltransferase: hpt; xanthine phosphoribosyltransferase: FGL85_02140.
Xanthosine <=> Xanthine. Xanthosine + Orthophosphate <=> Xanthine + alpha-D-Ribose 1-phosphate (R02297, EC 2.4.2.1). Catalysed by purine-nucleoside phosphorylase: deoD.
dGTP <=> dGMP. dGTP + H2O <=> dGMP + Diphosphate (R01855, EC 3.6.1.-). Catalysed by XTP/dITP diphosphohydrolase: FGL85_05565, FGL85_09010.
Deoxyguanosine <=> Guanine. Deoxyguanosine + Orthophosphate <=> Guanine + 2-Deoxy-D-ribose 1-phosphate (R01969, EC 2.4.2.1). Catalysed by purine-nucleoside phosphorylase: deoD.
GTP <=> dGTP. GTP + Formate <=> dGTP + CO2 + H2O (R11633, EC 1.1.98.6). Catalysed by ribonucleoside-triphosphate reductase (formate): nrdD (FGL85_05975).
Dihydrofolate <=> Folate. Dihydrofolate + NAD+ <=> Folate + NADH + H+ (R02235, EC 1.5.1.3). Catalysed by dihydrofolate reductase: FGL85_06695.
Folate <=> Tetrahydrofolate. Tetrahydrofolate + 2 NAD+ <=> Folate + 2 NADH + 2 H+ (R00937, EC 1.5.1.3). Catalysed by dihydrofolate reductase: FGL85_06695.
Folinic acid <=> 5,10-Methenyltetrahydrofolate. ATP + Folinic acid + H+ <=> ADP + Orthophosphate + 5,10-Methenyltetrahydrofolate (R02301, EC 6.3.3.2). Catalysed by 5-formyltetrahydrofolate cyclo-ligase: FGL85_06845, FGL85_11025.
Tetrahydrofolate <=> 10-Formyltetrahydrofolate. L-Methionyl-tRNA + 10-Formyltetrahydrofolate <=> Tetrahydrofolate + N-Formylmethionyl-tRNA (R03940, EC 2.1.2.9). Catalysed by methionyl-tRNA formyltransferase: FGL85_10015.
Tetrahydrofolate <=> 5,10-Methenyltetrahydrofolate. 5'-Phosphoribosylglycinamide + 5,10-Methenyltetrahydrofolate + H2O <=> 5'-Phosphoribosyl-N-formylglycinamide + Tetrahydrofolate (R04326, EC 2.1.2.2). Catalysed by phosphoribosylglycinamide formyltransferase 1: purN.
Folate <=> Tetrahydrofolate. Tetrahydrofolate + 2 NADP+ <=> Folate + 2 NADPH + 2 H+ (R00940, EC 1.5.1.3). Catalysed by dihydrofolate reductase: FGL85_06695.
Dihydrofolate <=> Folate. Dihydrofolate + NADP+ <=> Folate + NADPH + H+ (R02236, EC 1.5.1.3). Catalysed by dihydrofolate reductase: FGL85_06695.
L-Methionine <=> Methanethiol. O-Acetyl-L-homoserine + Methanethiol <=> L-Methionine + Acetate (R00651, EC 2.5.1.49). Catalysed by O-acetylhomoserine (thiol)-lyase: FGL85_07220.
Adenosine <=> Adenine. Adenosine + Orthophosphate <=> Adenine + alpha-D-Ribose 1-phosphate (R01561, EC 2.4.2.1). Catalysed by purine-nucleoside phosphorylase: deoD.
AMP <=> Adenine. AMP + Diphosphate <=> Adenine + 5-Phospho-alpha-D-ribose 1-diphosphate (R00190, EC 2.4.2.7). Catalysed by adenine phosphoribosyltransferase: FGL85_06595, FGL85_09780.
3',5'-Cyclic AMP <=> AMP. 3',5'-Cyclic AMP + H2O <=> AMP (R00191, EC 3.1.4.53). Catalysed by 3',5'-cyclic-AMP phosphodiesterase: FGL85_08065.
dATP <=> dADP. dATP + Pyruvate <=> dADP + Phosphoenolpyruvate (R01138, EC 2.7.1.40). Catalysed by pyruvate kinase: pyk.
dADP <=> dAMP. ATP + dAMP <=> ADP + dADP (R01547, EC 2.7.4.3). Catalysed by adenylate kinase: FGL85_01365.
Deoxyadenosine <=> Adenine. Deoxyadenosine + Orthophosphate <=> Adenine + 2-Deoxy-D-ribose 1-phosphate (R02557, EC 2.4.2.1). Catalysed by purine-nucleoside phosphorylase: deoD.
ATP <=> dATP. ATP + Formate <=> dATP + CO2 + H2O (R11634, EC 1.1.98.6). Catalysed by ribonucleoside-triphosphate reductase (formate): nrdD.
L-Methionine <=> L-Methionine S-oxide. L-Methionine + Thioredoxin disulfide + H2O <=> L-Methionine S-oxide + Thioredoxin (R02025, EC 1.8.4.14). Catalysed by L-methionine (R)-S-oxide reductase: FGL85_05215.
1-(5'-Phosphoribosyl)-5-amino-4-imidazolecarboxamide <=> 5-Amino-4-imidazolecarboxyamide. 1-(5'-Phosphoribosyl)-5-amino-4-imidazolecarboxamide + Diphosphate <=> 5-Amino-4-imidazolecarboxyamide + 5-Phospho-alpha-D-ribose 1-diphosphate (R04378, EC 2.4.2.7). Catalysed by adenine phosphoribosyltransferase: FGL85_06595, FGL85_09780.
Hypoxanthine <=> Adenine. Adenine + H2O <=> Hypoxanthine + Ammonia (R01244, EC 3.5.4.2). Catalysed by adenine deaminase: ade (FGL85_06015).
Hypoxanthine <=> Deoxyinosine. Deoxyinosine + Orthophosphate <=> Hypoxanthine + 2-Deoxy-D-ribose 1-phosphate (R02748, EC 2.4.2.1). Catalysed by purine-nucleoside phosphorylase: deoD.
IMP <=> Hypoxanthine. IMP + Diphosphate <=> Hypoxanthine + 5-Phospho-alpha-D-ribose 1-diphosphate (R01132, EC 2.4.2.8). Catalysed by hypoxanthine phosphoribosyltransferase: hpt.
IMP <=> GMP. IMP + Ammonia + NADP+ <=> GMP + NADPH + H+ (R01134, EC 1.7.1.7). Catalysed by GMP reductase: FGL85_04605.
Dimethylallyl diphosphate <=> tRNA containing 6-isopentenyladenosine. Dimethylallyl diphosphate + tRNA adenine <=> Diphosphate + tRNA containing 6-isopentenyladenosine (R01122, EC 2.5.1.75). Catalysed by tRNA dimethylallyltransferase: miaA (FGL85_10650).
alpha-D-Glucose <=> D-Fructose (R00878, EC 5.3.1.5). Catalysed by xylose isomerase: xylA (FGL85_00885).
D-Fructose <=> D-Fructose 6-phosphate. ATP + D-Fructose <=> ADP + D-Fructose 6-phosphate (R00760, EC 2.7.1.4). Catalysed by fructokinase: FGL85_00730, FGL85_11285.
D-Fructose 1-phosphate <=> Glycerone phosphate. D-Fructose 1-phosphate <=> Glycerone phosphate + D-Glyceraldehyde (R02568, EC 4.1.2.13). Catalysed by fructose-bisphosphate aldolase, class II: fba.
D-Mannose <=> D-Mannose 6-phosphate. Protein N(pi)-phospho-L-histidine + D-Mannose <=> Protein histidine + D-Mannose 6-phosphate (R02630, EC 2.7.1.191). Catalysed by mannose PTS system EIIAB component: manX (FGL85_04280); mannose PTS system EIIC component: FGL85_04285, FGL85_08170; mannose PTS system EIID component: FGL85_04290.
alpha-D-Glucose <=> beta-D-Glucose (R01602, EC 5.1.3.3). Catalysed by aldose 1-epimerase: FGL85_03380, FGL85_03425, FGL85_08910.
beta-D-Glucose <=> beta-D-Glucose 6-phosphate. ATP + beta-D-Glucose <=> ADP + beta-D-Glucose 6-phosphate (R01600, EC 2.7.1.2). Catalysed by glucokinase: FGL85_05970.
alpha-D-Glucose <=> Dextrin. Dextrin + H2O <=> D-Glucose + Dextrin (R01791, EC 3.2.1.10). Catalysed by oligo-1,6-glucosidase: FGL85_08005, FGL85_08010, FGL85_08885, FGL85_08895.
Cytidine <=> Uridine. Cytidine + H2O <=> Uridine + Ammonia (R01878, EC 3.5.4.5). Catalysed by cytidine deaminase: FGL85_04635.
CMP <=> Cytidine. ATP + Cytidine <=> ADP + CMP (R00513, EC 2.7.1.48). Catalysed by uridine kinase: FGL85_05270.
CMP <=> Cytidine. UTP + Cytidine <=> UDP + CMP (R00516). Catalysed by uridine kinase: FGL85_05270.
CMP <=> Cytidine. GTP + Cytidine <=> GDP + CMP (R00517, EC 2.7.1.48). Catalysed by uridine kinase: FGL85_05270.
CMP <=> Cytidine. dATP + Cytidine <=> dADP + CMP (R01548). Catalysed by uridine kinase: FGL85_05270.
CMP <=> Cytidine. dGTP + Cytidine <=> dGDP + CMP (R02091). Catalysed by uridine kinase: FGL85_05270.
CMP <=> Cytidine. dCTP + Cytidine <=> dCDP + CMP (R02371). Catalysed by uridine kinase: FGL85_05270.
CMP <=> Cytidine. dUTP + Cytidine <=> dUDP + CMP (R02372). Catalysed by uridine kinase: FGL85_05270.
CDP <=> CMP. ATP + CMP <=> ADP + CDP (R00512, EC 2.7.4.25). Catalysed by CMP/dCMP kinase: FGL85_08795.
dUDP <=> dUMP. ATP + dUMP <=> ADP + dUDP (R02098, EC 2.7.4.9). Catalysed by dTMP kinase: FGL85_00760.
dUMP <=> dCMP. dCMP + H2O <=> dUMP + Ammonia (R01663, EC 3.5.4.12). Catalysed by dCMP deaminase: FGL85_04715.
dUTP <=> UTP. UTP + Formate <=> dUTP + CO2 + H2O (R11635, EC 1.1.98.6). Catalysed by ribonucleoside-triphosphate reductase (formate): nrdD.
CTP <=> dCTP. CTP + Formate <=> dCTP + CO2 + H2O (R11636, EC 1.1.98.6). Catalysed by ribonucleoside-triphosphate reductase (formate): nrdD.
L-Serine <=> 5,10-Methylenetetrahydromethanopterin. L-Serine + 5,6,7,8-Tetrahydromethanopterin <=> 5,10-Methylenetetrahydromethanopterin + Glycine + H2O (R09099, EC 2.1.2.1). Catalysed by glycine hydroxymethyltransferase: FGL85_06840.
Hydroxyproline <=> L-1-Pyrroline-3-hydroxy-5-carboxylate. Hydroxyproline + NAD+ <=> L-1-Pyrroline-3-hydroxy-5-carboxylate + NADH + H+ (R03291, EC 1.5.1.2). Catalysed by pyrroline-5-carboxylate reductase: proC.
Hydroxyproline <=> L-1-Pyrroline-3-hydroxy-5-carboxylate. Hydroxyproline + NADP+ <=> L-1-Pyrroline-3-hydroxy-5-carboxylate + NADPH + H+ (R03293, EC 1.5.1.2). Catalysed by pyrroline-5-carboxylate reductase: proC.
alpha-D-Ribose 1-phosphate <=> D-Ribose 5-phosphate (R01057, EC 5.4.2.2, 5.4.2.7). Catalysed by phosphoglucomutase: FGL85_05540; phosphopentomutase: FGL85_00245.
UMP <=> Uracil. UMP + Diphosphate <=> Uracil + 5-Phospho-alpha-D-ribose 1-diphosphate (R00966, EC 2.4.2.9). Catalysed by uracil phosphoribosyltransferase: FGL85_09625; pyrimidine operon attenuation protein / uracil phosphoribosyltransferase: pyrR (FGL85_09290).
UMP <=> Uridine. UTP + Uridine <=> UDP + UMP (R00967). Catalysed by uridine kinase: FGL85_05270.
UMP <=> Uridine. GTP + Uridine <=> GDP + UMP (R00968, EC 2.7.1.48). Catalysed by uridine kinase: FGL85_05270.
UMP <=> Uridine. ITP + Uridine <=> IDP + UMP (R00970). Catalysed by uridine kinase: FGL85_05270.
UMP <=> Uridine. dGTP + Uridine <=> dGDP + UMP (R01880). Catalysed by uridine kinase: FGL85_05270.
UMP <=> Uridine. dTTP + Uridine <=> dTDP + UMP (R02097). Catalysed by uridine kinase: FGL85_05270.
UMP <=> Uridine. dCTP + Uridine <=> dCDP + UMP (R02327). Catalysed by uridine kinase: FGL85_05270.
UMP <=> Uridine. dUTP + Uridine <=> dUDP + UMP (R02332). Catalysed by uridine kinase: FGL85_05270.
Riboflavin <=> FMN. FMN + H2O <=> Riboflavin + Orthophosphate (R00548, EC 3.1.3.102). Catalysed by FMN hydrolase / 5-amino-6-(5-phospho-D-ribitylamino)uracil phosphatase: FGL85_02195.
Thiamin diphosphate <=> Thiamin monophosphate. Thiamin diphosphate + H2O <=> Thiamin monophosphate + Orthophosphate (R00615, EC 3.6.1.-). Catalysed by ribosome biogenesis GTPase / thiamine phosphate phosphatase: rsgA.
Thiamin diphosphate <=> Thiamin triphosphate. Thiamin diphosphate + ADP <=> Thiamin triphosphate + AMP (R11319, EC 2.7.4.3). Catalysed by adenylate kinase: FGL85_01365.
Inositol 1-phosphate <=> myo-Inositol. Inositol 1-phosphate + H2O <=> myo-Inositol + Orthophosphate (R01185, EC 3.1.3.25). Catalysed by myo-inositol-1(or 4)-monophosphatase: FGL85_09120.
Menaquinone <=> Menaquinol. Menaquinone + H+ + NADH <=> Menaquinol + NAD+ (R02964, EC 1.6.5.2). Catalysed by NAD(P)H dehydrogenase (quinone): FGL85_07980.
2-Polyprenyl-6-methoxy-1,4-benzoquinone <=> 2-Polyprenyl-3-methyl-6-methoxy-1,4-benzoquinone. 2-Polyprenyl-6-methoxy-1,4-benzoquinone + S-Adenosyl-L-methionine <=> 2-Polyprenyl-3-methyl-6-methoxy-1,4-benzoquinone + S-Adenosyl-L-homocysteine (R08774). Catalysed by demethylmenaquinone methyltransferase / 2-methoxy-6-polyprenyl-1,4-benzoquinol methylase: ubiE.
Links Ubiquinol and Ubiquinone. 2 Ubiquinol + Oxygen + 4 H+ <=> 2 Ubiquinone + 2 H2O + 4 H+ (R11325, EC 7.1.1.7). Catalysed by cytochrome bd ubiquinol oxidase subunit I: FGL85_05325; cytochrome bd ubiquinol oxidase subunit II: cydB (FGL85_05330).
meso-2,6-Diaminoheptanedioate <=> UDP-N-acetylmuramoyl-L-alanyl-gamma-D-glutamyl-meso-2,6-diaminopimelate. ATP + UDP-N-acetylmuramoyl-L-alanyl-D-glutamate + meso-2,6-Diaminoheptanedioate <=> ADP + Orthophosphate + UDP-N-acetylmuramoyl-L-alanyl-gamma-D-glutamyl-meso-2,6-diaminopimelate (R02788, EC 6.3.2.13). Catalysed by UDP-N-acetylmuramoyl-L-alanyl-D-glutamate--2,6-diaminopimelate ligase: murE (FGL85_09000).
UDP-N-acetylmuramoyl-L-alanyl-gamma-D-glutamyl-meso-2,6-diaminopimelate <=> UDP-N-acetylmuramoyl-L-alanyl-D-glutamyl-6-carboxy-L-lysyl-D-alanyl-D-alanine. ATP + UDP-N-acetylmuramoyl-L-alanyl-gamma-D-glutamyl-meso-2,6-diaminopimelate + D-Alanyl-D-alanine <=> ADP + Orthophosphate + UDP-N-acetylmuramoyl-L-alanyl-D-glutamyl-6-carboxy-L-lysyl-D-alanyl-D-alanine (R04617, EC 6.3.2.10). Catalysed by UDP-N-acetylmuramoyl-tripeptide--D-alanyl-D-alanine ligase: FGL85_04680.
UDP-N-acetylmuramoyl-L-alanyl-D-glutamyl-6-carboxy-L-lysyl-D-alanyl-D-alanine <=> Undecaprenyl-diphospho-N-acetylmuramoyl-L-alanyl-D-glutamyl-meso-2,6-diaminopimeloyl-D-alanyl-D-alanine. UDP-N-acetylmuramoyl-L-alanyl-D-glutamyl-6-carboxy-L-lysyl-D-alanyl-D-alanine + di-trans,poly-cis-Undecaprenyl phosphate <=> UMP + Undecaprenyl-diphospho-N-acetylmuramoyl-L-alanyl-D-glutamyl-meso-2,6-diaminopimeloyl-D-alanyl-D-alanine (R05630, EC 2.7.8.13). Catalysed by phospho-N-acetylmuramoyl-pentapeptide-transferase: FGL85_09930.
Undecaprenyl-diphospho-N-acetylmuramoyl-L-alanyl-D-glutamyl-meso-2,6-diaminopimeloyl-D-alanyl-D-alanine <=> Undecaprenyl-diphospho-N-acetylmuramoyl-(N-acetylglucosamine)-L-alanyl-D-glutamyl-meso-2,6-diaminopimeloyl-D-alanyl-D-alanine. Undecaprenyl-diphospho-N-acetylmuramoyl-L-alanyl-D-glutamyl-meso-2,6-diaminopimeloyl-D-alanyl-D-alanine + UDP-N-acetyl-alpha-D-glucosamine <=> Undecaprenyl-diphospho-N-acetylmuramoyl-(N-acetylglucosamine)-L-alanyl-D-glutamyl-meso-2,6-diaminopimeloyl-D-alanyl-D-alanine + UDP (R05032, EC 2.4.1.227). Catalysed by UDP-N-acetylglucosamine--N-acetylmuramyl-(pentapeptide) pyrophosphoryl-undecaprenol N-acetylglucosamine transferase: murG (FGL85_09920).
Sucrose <=> D-Glucose + D-Fructose. Sucrose + H2O <=> D-Fructose + D-Glucose (R00801, EC 3.2.1.10, 3.2.1.20, 3.2.1.26). Catalysed by oligo-1,6-glucosidase: FGL85_08005, FGL85_08010, FGL85_08885, FGL85_08895; alpha-glucosidase: FGL85_08965; beta-fructofuranosidase: FGL85_06955, FGL85_07060.
Sucrose <=> D-Glucose 1-phosphate. Sucrose + Orthophosphate <=> D-Fructose + D-Glucose 1-phosphate (R00803, EC 2.4.1.7). Catalysed by sucrose phosphorylase: gtfA (FGL85_00075).
Cellobiose <=> D-Glucose. Cellobiose + H2O <=> 2 D-Glucose (R00306, EC 3.2.1.21). Catalysed by beta-glucosidase: FGL85_06985.
Cellodextrin <=> Cellobiose. Cellodextrin + (n-2) H2O <=> (n-2) D-Glucose + Cellobiose (R02887, EC 3.2.1.21). Catalysed by beta-glucosidase: FGL85_06985.
beta-D-Glucoside <=> D-Glucose. beta-D-Glucoside + H2O <=> D-Glucose + ROH (R03527, EC 3.2.1.21). Catalysed by beta-glucosidase: FGL85_06985.
L-Arabinose <=> L-Ribulose (R01761, EC 5.3.1.4). Catalysed by L-arabinose isomerase: araA (FGL85_03405).
O-Succinyl-L-homoserine <=> 2-Oxobutanoate. O-Succinyl-L-homoserine + H2O <=> 2-Oxobutanoate + Succinate + Ammonia (R00999, EC 2.5.1.48). Catalysed by cystathionine gamma-synthase: FGL85_03685.
O-Succinyl-L-homoserine <=> L-Homocysteine. O-Succinyl-L-homoserine + Hydrogen sulfide <=> L-Homocysteine + Succinate (R01288, EC 2.5.1.48). Catalysed by cystathionine gamma-synthase: FGL85_03685.
Nicotinate D-ribonucleotide <=> Nicotinate. Nicotinate D-ribonucleotide + Diphosphate + ADP + Orthophosphate <=> Nicotinate + 5-Phospho-alpha-D-ribose 1-diphosphate + ATP + H2O + H+ (R01724, EC 6.3.4.21). Catalysed by nicotinate phosphoribosyltransferase: FGL85_10215.
Nicotinate D-ribonucleoside <=> Nicotinate. Nicotinate D-ribonucleoside + Orthophosphate <=> Nicotinate + alpha-D-Ribose 1-phosphate + H+ (R02295, EC 2.4.2.1). Catalysed by purine-nucleoside phosphorylase: deoD.
NAD+ <=> NADP+. ATP + NAD+ <=> ADP + NADP+ (R00104, EC 2.7.1.23). Catalysed by NAD+ kinase: FGL85_05995.
